Terpenoid backbone biosynthesis in Lactobacillus brevis KB290
Subsystem of Path2Models BMID000000142807, a genome-scale metabolic model of Lactobacillus brevis KB290. It holds 14 reactions and 11 genes.
The model assigns no subsystems; reactions are grouped by the KEGG pathway of their KEGG reaction, so a group may be only a fragment of its pathway. Arrows are two-way because the pipeline did not curate directions.

reaction | equation | compartment | EC | gene rule | PMID
MNXR2982_i: acetyl-CoA:acetoacetyl-CoA C-acetyltransferase (thioester-hydrolysing, carboxymethyl-forming) | H(+) + CoA + (3S)-3-hydroxy-3-methylglutaryl-CoA(5-) <-> acetoacetyl-CoA(4-) + H2O + acetyl-CoA(4-) | intracellular | 2.3.3.10, 4.1.3.5 | LVISKB_1307 | -
MNXR341_i: Acetyl-CoA:acetyl-CoA C-acetyltransferase | CoA + acetoacetyl-CoA(4-) <-> 2 acetyl-CoA(4-) | intracellular | 2.3.1.16, 2.3.1.9 | LVISKB_2289 | -
MNXR1102_i: ATP:4-(Cytidine 5'-diphospho)-2-C-methyl-D-erythritol 2-phosphotransferase | H(+) + 4-CDP-2-C-methyl-D-erythritol 2-phosphate + ADP <-> 4-CDP-2-C-methyl-D-erythritol(2-) + ATP | intracellular | 2.7.1.148 | LVISKB_0466 | -
MNXR14942_i: (R)-Mevalonate:NAD+ oxidoreductase (CoA-acetylating) | 2 H(+) + 2 NADH(2-) + (3S)-3-hydroxy-3-methylglutaryl-CoA(5-) <-> CoA + (R)-mevalonate + 2 NAD(+) | intracellular | 1.1.1.88 | LVISKB_0456 | -
MNXR3507_i: ATP:(R)-mevalonate 5-phosphotransferase | H(+) + (R)-5-phosphonatomevalonate(3-) + ADP <-> ATP + (R)-mevalonate | intracellular | 2.7.1.36 | LVISKB_1121 | -
MNXR2981_i: (R)-Mevalonate:NADP+ oxidoreductase (CoA acylating) | 2 H(+) + (3S)-3-hydroxy-3-methylglutaryl-CoA(5-) + 2 NADPH <-> CoA + (R)-mevalonate + 2 NADP(+) | intracellular | 1.1.1.34 | LVISKB_0456 | -
MNXR55657_i: Isopentenyl-diphosphate delta3-delta2-isomerase | Dimethylallyl diphosphate <-> Isopentenyl diphosphate | intracellular | 5.3.3.2 | LVISKB_1117 | -
MNXR55296_i: ATP:(R)-5-diphosphomevalonate carboxy-lyase (adding ATP; isopentenyl-diphosphate-forming) | H(+) + CO(2) + ADP + Isopentenyl diphosphate + phosphate <-> ATP + (R)-Mevalonate-5-diphosphate | intracellular | 4.1.1.33 | LVISKB_1120 | -
MNXR55839_i: ATP:(R)-5-phosphomevalonate phosphotransferase | (R)-Mevalonate-5-diphosphate + ADP <-> H(+) + ATP + (R)-5-phosphonatomevalonate(3-) | intracellular | 2.7.4.2 | LVISKB_1118 | -
MNXR55238_i: GPPSYN-RXN | Dimethylallyl diphosphate + Isopentenyl diphosphate <-> Geranyl diphosphate + diphosphate(3-) | intracellular | 2.5.1.1, 2.5.1.10, 2.5.1.29 | LVISKB_0995 | -
MNXR55607_i: Geranyl-diphosphate:isopentenyl-diphosphate geranyltrans-transferase | Geranyl diphosphate + Isopentenyl diphosphate <-> diphosphate(3-) + Farnesyl diphosphate | intracellular | 2.5.1.1, 2.5.1.10, 2.5.1.29 | LVISKB_0995 | -
MNXR55990_i: (2E,6E)-farnesyl-diphosphate:isopentenyl-diphosphate cistransferase (adding 8 isopentenyl units) | Farnesyl diphosphate + 8 Isopentenyl diphosphate <-> 8 diphosphate(3-) + Undecaprenyl diphosphate | intracellular | 2.5.1.31 | LVISKB_1287 | -
MNXR55435_i: trans,trans-Farnesyl-diphosphate:isopentenyl-diphosphate farnesyltranstransferase | Farnesyl diphosphate + Isopentenyl diphosphate <-> diphosphate(3-) + Geranylgeranyl diphosphate | intracellular | 2.5.1.29 | LVISKB_0995 | -
MNXR57009_i: (2E,6E)-farnesyl-diphosphate:isopentenyl-diphosphate farnesyltranstransferase (adding 4 isopentenyl units) | Farnesyl diphosphate + 4 Isopentenyl diphosphate <-> 4 diphosphate(3-) + all-trans-Heptaprenyl diphosphate | intracellular | 2.5.1.30 | LVISKB_1563 | -

Genes: LVISKB_2289, LVISKB_1307, LVISKB_0466, LVISKB_1121, LVISKB_0456, LVISKB_1117, LVISKB_1120, LVISKB_1118, LVISKB_0995, LVISKB_1287, LVISKB_1563